Pentose phosphate pathway in Bacteroides fluxus YIT 12057
Subsystem of 763034.3 (emmamglass/ProbioticsAndWomensHealth), a genome-scale metabolic model of Bacteroides fluxus YIT 12057. It holds 17 reactions and 23 genes.
The model file names no subsystems; reactions are grouped by the subsystem or pathway that their identifiers have in BiGG, VMH, KEGG or MetaCyc, so a group may be only a fragment of its pathway.
Gene identifiers with a prefix, such as bcel:BcellWH2_05212, appear to be sequence matches in KEGG and can belong to other species.

reaction | equation | compartment | EC | gene rule | PMID
rxn15220_c: ATP:2-dehydro-3-deoxy-D-gluconate 6-phosphotransferase | 2-keto-3-deoxygluconate + ATP <-> 2-Dehydro-3-deoxy-D-galactonate 6-phosphate + ADP + H+ | cytosol | 2.7.1.45 | bcel:BcellWH2_05212 | -
rxn01107_c: D-Glucono-1,5-lactone lactonohydrolase | Gluconolactone + H2O <-> GLCN + H+ | cytosol | 3.1.1.17 | mbas:ALGA_3378 or psl:Psta_4204 or add:HUW48_06260 or pet:PEIBARAKI_4231 | -
rxn38115_c: 6-phosphoglucose dehydrogenase | NADP + beta-D-Glucose 6-phosphate <-> NADPH + H+ + 6-phospho-D-glucono-1-5-lactone | cytosol | 1.1.1.49 | bun:Bun01g_23400 | -
rxn19018_c: 6-Phosphogluconolactonase | 6-phospho-D-glucono-1-5-lactone + H2O <-> 6-Phospho-D-gluconate + H+ | cytosol | 3.1.1.31 | bhl:Bache_1548 or scc:Spico_0154 or bhl:Bache_2718 | -
rxn38009_c: Phosphogluconate Dehydrogenase (Decarboxylating) | NADP + 6-Phospho-D-gluconate <-> NADPH + CO2 + D-Ribulose5-phosphate | cytosol | 1.1.1.351, 1.1.1.44 | bun:Bun01g_23390 | -
rxn38284_c: 5-phosphoribose isomerase | ribose-5-phosphate <-> D-Ribulose5-phosphate | cytosol | 5.3.1.6 | bun:Bun01g_21730 or pcay:FRD00_24375 | -
rxn28146_c: Erythrose-4-Phosphate Epimerase | D-Ribulose5-phosphate <-> D-Xylulose5-phosphate | cytosol | 5.1.3.1 | bun:Bun01g_00600 | -
rxn34273_c: Transketolase | alpha-D-Ribose 5-phosphate + D-Xylulose5-phosphate <-> Glyceraldehyde3-phosphate + Sedoheptulose7-phosphate | cytosol | 2.2.1.1 | bun:Bun01g_21740 | -
rxn33318_c: Transaldolase | Sedoheptulose7-phosphate + Glyceraldehyde3-phosphate <-> D-fructose-6-phosphate + D-Erythrose4-phosphate | cytosol | 2.2.1.2 | bcel:BcellWH2_01245 | -
rxn27536_c: D-Fructose 6-phosphate:D-glyceraldehyde-3-phosphate glycolaldehyde transferase | D-Xylulose5-phosphate + D-Erythrose4-phosphate <-> Glyceraldehyde3-phosphate + 6-O-phosphonato-beta-D-fructofuranose | cytosol | 2.2.1.1 | bun:Bun01g_21740 | -
rxn03884_c: 2-Dehydro-3-Deoxy-D-Gluconate-6-Phosphate D-Glyceraldehyde-3-Phosphate-Lyase | 2-Keto-3-deoxy-6-phosphogluconate <-> Pyruvate + Glyceraldehyde3-phosphate | cytosol | 4.1.2.-, 4.1.2.14 | bcel:BcellWH2_05214 | -
rxn00784_c: 2-Deoxy-D-Ribose-5-Phosphate Acetaldehyde-Lyase (D-Glyceraldehyde-3-Phosphate-Forming) | deoxyribose-5-phosphate <-> Acetaldehyde + Glyceraldehyde3-phosphate | cytosol | 4.1.2.4 | bhl:Bache_0661 | -
rxn33469_c: Ribokinase | D-Ribose + ATP <-> ADP + H+ + ribose-5-phosphate | cytosol | 2.7.1.15 | efa:EF1922 or mbj:KQ51_01759 | -
rxn38273_c: 5-phosphoribose pyrophosphorylase | ATP + ribose-5-phosphate <-> AMP + H+ + PRPP | cytosol | 2.7.6.1 | bhl:Bache_2439 | -
rxn01987_c: Deoxyribokinase | deoxyribose-5-phosphate + ADP + H+ <-> Thyminose + ATP | cytosol | 2.7.1.15 | efa:EF1922 or mbj:KQ51_01759 | -
rxn27876_c: ATP:(R)-glycerate 2-phosphotransferase | ATP + Glycerate <-> ADP + H+ + 2-Phospho-D-glycerate | cytosol | 2.7.1.-, 2.7.1.165, 2.7.1.31 | caer:CSV91_07250 | -
rxn34262_c: Phosphoglucomutase | Ribose 1-phosphate <-> alpha-D-Ribose 5-phosphate | cytosol | 5.4.2.2, 5.4.2.7 | salx:SALLE_v1c03860 or bun:Bun01g_30420 | -

Genes: bcel:BcellWH2_05212, mbas:ALGA_3378, psl:Psta_4204, add:HUW48_06260, pet:PEIBARAKI_4231, bhl:Bache_1548, scc:Spico_0154, bhl:Bache_2718, bun:Bun01g_23400, bcel:BcellWH2_01245, efa:EF1922, mbj:KQ51_01759, bhl:Bache_2439, bcel:BcellWH2_05214, caer:CSV91_07250, bun:Bun01g_21730, pcay:FRD00_24375, bun:Bun01g_21740, bun:Bun01g_23390, bhl:Bache_0661, bun:Bun01g_00600, salx:SALLE_v1c03860, bun:Bun01g_30420